Metabolic pathways - Paraburkholderia megapolitana (part 5 of 10)
KEGG pathway pmeg01100
Organism: Paraburkholderia megapolitana (Prokaryotes > Bacteria > Betaproteobacteria > Paraburkholderia)
Projected from a reference pathway through KEGG orthologs, so not all of it need apply to this organism.

Reductive citrate cycle (Arnon-Buchanan cycle) (module M00173, partly present):
2) Pyruvate <=> Phosphoenolpyruvate. ATP + Pyruvate + H2O <=> AMP + Phosphoenolpyruvate + Orthophosphate (R00199, EC 2.7.9.2). Catalysed by pyruvate, water dikinase: ppsA (FNZ07_24640).
3) Phosphoenolpyruvate <=> Oxaloacetate. Orthophosphate + Oxaloacetate <=> H2O + Phosphoenolpyruvate + CO2 (R00345, EC 4.1.1.31). Catalysed by phosphoenolpyruvate carboxylase: FNZ07_18850.
4) Oxaloacetate <=> (S)-Malate. Reaction R00342 (FNZ07_06030), as in step 10 of module M00009.
5) (S)-Malate <=> Fumarate. Reaction R01082 (FNZ07_20140, fumC), as in step 9 of module M00009.
6) Fumarate <=> Succinate. Reaction R02164 (FNZ07_06050, FNZ07_06055, sdhC, sdhD), as in step 8 of module M00009.
7) Succinate <=> Succinyl-CoA. Reaction R00405 (sucD, sucC), as in step 7 of module M00009.
8) Succinyl-CoA <=> 2-Oxoglutarate. Reaction R01197. No gene is listed for this step.
9) 2-Oxoglutarate <=> Isocitrate. Reaction R00267 (FNZ07_29420), as in step 3 of module M00009.
10) Isocitrate <=> cis-Aconitate. Reaction R01900 (acnA), as in step 2 of module M00009.
11) cis-Aconitate <=> Citrate. Reaction R01325 (acnA), as in step 2 of module M00009.
12) Citrate <=> (3S)-Citryl-CoA. Reaction R01322. No gene is listed for this step.
13) (3S)-Citryl-CoA <=> Oxaloacetate + Acetyl-CoA. Reaction R00354. No gene is listed for this step.

Photorespiration (module M00532, partly present):
1) D-Ribulose 1,5-bisphosphate <=> 2-Phosphoglycolate + 3-Phospho-D-glycerate. Reaction R03140. No gene is listed for this step.
2) 2-Phosphoglycolate <=> Glycolate. 2-Phosphoglycolate + H2O <=> Glycolate + Orthophosphate (R01334, EC 3.1.3.18). Catalysed by phosphoglycolate phosphatase: FNZ07_23555, FNZ07_27565, FNZ07_31030.
3) Glycolate + Oxygen <=> Glyoxylate + Hydrogen peroxide (R00475, EC 1.1.3.15). Catalysed by glycolate dehydrogenase FAD-linked subunit: FNZ07_16295; glycolate dehydrogenase FAD-binding subunit: glcE (FNZ07_16290); glycolate dehydrogenase iron-sulfur subunit: glcF (FNZ07_16285).
4) Hydrogen peroxide => Oxygen. 2 Hydrogen peroxide <=> Oxygen + 2 H2O (R00009, EC 1.11.1.6). Catalysed by catalase: FNZ07_00635, FNZ07_11410, FNZ07_16260.
5) From the product of step 3: Glyoxylate + L-Glutamate <=> 2-Oxoglutarate + Glycine. Glycine + 2-Oxoglutarate <=> Glyoxylate + L-Glutamate (R00372, EC 2.6.1.44, 2.6.1.-). Catalysed by alanine-glyoxylate transaminase / serine-glyoxylate transaminase / serine-pyruvate transaminase: FNZ07_05475, FNZ07_09045, FNZ07_16715; 2-aminoadipate transaminase: FNZ07_06870, FNZ07_19165.
* Alternative to step 5: Glyoxylate <=> Glycine. L-Alanine + Glyoxylate <=> Pyruvate + Glycine (R00369, EC 2.6.1.44, 2.6.1.-). Catalysed by alanine-glyoxylate transaminase / serine-glyoxylate transaminase / serine-pyruvate transaminase: FNZ07_05475, FNZ07_09045, FNZ07_16715; 2-aminoadipate transaminase: FNZ07_06870, FNZ07_19165.
6) Glycine <=> L-Serine. Reaction R00945 (FNZ07_10350, FNZ07_16605), as in step 4 of module M00975.
7) L-Serine + Glyoxylate <=> Hydroxypyruvate + Glycine (R00588, EC 2.6.1.45). Catalysed by alanine-glyoxylate transaminase / serine-glyoxylate transaminase / serine-pyruvate transaminase: FNZ07_05475, FNZ07_09045, FNZ07_16715.
8) Hydroxypyruvate <=> D-Glycerate. D-Glycerate + NAD+ <=> Hydroxypyruvate + NADH + H+ (R01388, EC 1.1.1.81). Catalysed by glyoxylate/hydroxypyruvate/2-ketogluconate reductase: FNZ07_24080, FNZ07_27610; glyoxylate/hydroxypyruvate reductase: FNZ07_02770, FNZ07_14865. Alternatively: D-Glycerate + NADP+ <=> Hydroxypyruvate + NADPH + H+ (R01392, EC 1.1.1.79, 1.1.1.81). Catalysed by glyoxylate/hydroxypyruvate/2-ketogluconate reductase: FNZ07_24080, FNZ07_27610; glyoxylate/hydroxypyruvate reductase: FNZ07_02770, FNZ07_14865.
9) D-Glycerate <=> 3-Phospho-D-glycerate. Reaction R01514. No gene is listed for this step.
10) From the product of step 7: Glycine <=> Ammonia. Reaction R01221 (gcvP, lpdA, gcvT, gcvH), as in step 4 of module M00621.

Pimeloyl-ACP biosynthesis, BioC-BioH pathway, malonyl-ACP => pimeloyl-ACP (module M00572, partly present):
1) Malonyl-[acyl-carrier protein] <=> Malonyl-[acp] methyl ester. S-Adenosyl-L-methionine + Malonyl-[acyl-carrier protein] <=> S-Adenosyl-L-homocysteine + Malonyl-[acp] methyl ester (R09543, EC 2.1.1.197). Catalysed by malonyl-CoA O-methyltransferase: FNZ07_15300.
2) Malonyl-[acp] methyl ester <=> 3-Ketoglutaryl-[acp] methyl ester. Malonyl-[acp] methyl ester + Malonyl-[acyl-carrier protein] <=> 3-Ketoglutaryl-[acp] methyl ester + CO2 + Acyl-carrier protein (R10115, EC 2.3.1.179, 2.3.1.41). Catalysed by 3-oxoacyl-[acyl-carrier-protein] synthase I: FNZ07_28165, FNZ07_28185; 3-oxoacyl-[acyl-carrier-protein] synthase II: fabF, FNZ07_28170.
3) 3-Ketoglutaryl-[acp] methyl ester <=> 3-Hydroxyglutaryl-[acp] methyl ester. 3-Ketoglutaryl-[acp] methyl ester + NADPH + H+ <=> 3-Hydroxyglutaryl-[acp] methyl ester + NADP+ (R10116, EC 1.1.1.100). Catalysed by 3-oxoacyl-[acyl-carrier protein] reductase: FNZ07_03820, FNZ07_12145, FNZ07_16855, FNZ07_18875, FNZ07_19470, FNZ07_21560, FNZ07_23590, fabG, FNZ07_28395, FNZ07_32435.
4) 3-Hydroxyglutaryl-[acp] methyl ester <=> Enoylglutaryl-[acp] methyl ester. 3-Hydroxyglutaryl-[acp] methyl ester <=> Enoylglutaryl-[acp] methyl ester + H2O (R10117, EC 4.2.1.59). Catalysed by 3-hydroxyacyl-[acyl-carrier-protein] dehydratase: fabZ.
5) Enoylglutaryl-[acp] methyl ester <=> Glutaryl-[acp] methyl ester. Enoylglutaryl-[acp] methyl ester + NADPH + H+ <=> Glutaryl-[acp] methyl ester + NADP+ (R10118, EC 1.3.1.10). Catalysed by enoyl-[acyl-carrier protein] reductase I: fabI.
6) Glutaryl-[acp] methyl ester <=> 3-Ketopimeloyl-[acp] methyl ester. Glutaryl-[acp] methyl ester + Malonyl-[acyl-carrier protein] <=> 3-Ketopimeloyl-[acp] methyl ester + CO2 + Acyl-carrier protein (R10119, EC 2.3.1.179, 2.3.1.41). Catalysed by 3-oxoacyl-[acyl-carrier-protein] synthase I: FNZ07_28165, FNZ07_28185; 3-oxoacyl-[acyl-carrier-protein] synthase II: fabF, FNZ07_28170.
7) 3-Ketopimeloyl-[acp] methyl ester <=> 3-Hydroxypimeloyl-[acp] methyl ester. 3-Ketopimeloyl-[acp] methyl ester + NADPH + H+ <=> 3-Hydroxypimeloyl-[acp] methyl ester + NADP+ (R10120, EC 1.1.1.100). Catalysed by 3-oxoacyl-[acyl-carrier protein] reductase: FNZ07_03820, FNZ07_12145, FNZ07_16855, FNZ07_18875, FNZ07_19470, FNZ07_21560, FNZ07_23590, fabG, FNZ07_28395, FNZ07_32435.
8) 3-Hydroxypimeloyl-[acp] methyl ester <=> Enoylpimeloyl-[acp] methyl ester. 3-Hydroxypimeloyl-[acp] methyl ester <=> Enoylpimeloyl-[acp] methyl ester + H2O (R10121, EC 4.2.1.59). Catalysed by 3-hydroxyacyl-[acyl-carrier-protein] dehydratase: fabZ.
9) Enoylpimeloyl-[acp] methyl ester <=> Pimeloyl-[acyl-carrier protein] methyl ester. Enoylpimeloyl-[acp] methyl ester + NADPH + H+ <=> Pimeloyl-[acyl-carrier protein] methyl ester + NADP+ (R10122, EC 1.3.1.10). Catalysed by enoyl-[acyl-carrier protein] reductase I: fabI.
10) Pimeloyl-[acyl-carrier protein] methyl ester <=> Pimeloyl-[acyl-carrier protein]. Reaction R09725. No gene is listed for this step.

Riboflavin biosynthesis, plants and bacteria, GTP => riboflavin/FMN/FAD (module M00125, partly present):
1) GTP <=> 2,5-Diamino-6-(5-phospho-D-ribosylamino)pyrimidin-4(3H)-one. GTP + 4 H2O <=> Formate + 2,5-Diamino-6-(5-phospho-D-ribosylamino)pyrimidin-4(3H)-one + 2 Orthophosphate (R00425, EC 3.5.4.25). Catalysed by GTP cyclohydrolase II: ribA (FNZ07_10760); 3,4-dihydroxy 2-butanone 4-phosphate synthase / GTP cyclohydrolase II: ribB (FNZ07_28705).
2) 2,5-Diamino-6-(5-phospho-D-ribosylamino)pyrimidin-4(3H)-one <=> 5-Amino-6-(5'-phosphoribosylamino)uracil. 2,5-Diamino-6-(5-phospho-D-ribosylamino)pyrimidin-4(3H)-one + H2O <=> 5-Amino-6-(5'-phosphoribosylamino)uracil + Ammonia (R03459, EC 3.5.4.26). Catalysed by diaminohydroxyphosphoribosylaminopyrimidine deaminase / 5-amino-6-(5-phosphoribosylamino)uracil reductase: ribD (FNZ07_28680).
3) 5-Amino-6-(5'-phosphoribosylamino)uracil <=> 5-Amino-6-(5'-phospho-D-ribitylamino)uracil. 5-Amino-6-(5'-phospho-D-ribitylamino)uracil + NADP+ <=> 5-Amino-6-(5'-phosphoribosylamino)uracil + NADPH + H+ (R03458, EC 1.1.1.193). Catalysed by diaminohydroxyphosphoribosylaminopyrimidine deaminase / 5-amino-6-(5-phosphoribosylamino)uracil reductase: ribD.
4) 5-Amino-6-(5'-phospho-D-ribitylamino)uracil <=> 5-Amino-6-(1-D-ribitylamino)uracil. Reaction R07280. No gene is listed for this step.
5) New starting compound: D-Ribulose 5-phosphate <=> L-3,4-Dihydroxybutan-2-one 4-phosphate. D-Ribulose 5-phosphate <=> L-3,4-Dihydroxybutan-2-one 4-phosphate + Formate (R07281, EC 4.1.99.12). Catalysed by 3,4-dihydroxy 2-butanone 4-phosphate synthase: ribB (FNZ07_30365); 3,4-dihydroxy 2-butanone 4-phosphate synthase / GTP cyclohydrolase II: ribB.
6) 5-Amino-6-(1-D-ribitylamino)uracil + L-3,4-Dihydroxybutan-2-one 4-phosphate <=> 6,7-Dimethyl-8-(D-ribityl)lumazine. 5-Amino-6-(1-D-ribitylamino)uracil + L-3,4-Dihydroxybutan-2-one 4-phosphate <=> 6,7-Dimethyl-8-(D-ribityl)lumazine + 2 H2O + Orthophosphate (R04457, EC 2.5.1.78). Catalysed by 6,7-dimethyl-8-ribityllumazine synthase: FNZ07_28710.
7) 6,7-Dimethyl-8-(D-ribityl)lumazine <=> Riboflavin. 2 6,7-Dimethyl-8-(D-ribityl)lumazine <=> Riboflavin + 5-Amino-6-(1-D-ribitylamino)uracil (R00066, EC 2.5.1.9). Catalysed by riboflavin synthase: FNZ07_28685.
8) Riboflavin <=> FMN. ATP + Riboflavin <=> ADP + FMN (R00549, EC 2.7.1.26). Catalysed by riboflavin kinase / FMN adenylyltransferase: FNZ07_29355.
9) FMN <=> FAD. ATP + FMN <=> Diphosphate + FAD (R00161, EC 2.7.7.2). Catalysed by riboflavin kinase / FMN adenylyltransferase: FNZ07_29355.

C5 isoprenoid biosynthesis, non-mevalonate pathway (module M00096, partly present):
1) D-Glyceraldehyde 3-phosphate + Pyruvate <=> 1-Deoxy-D-xylulose 5-phosphate. Pyruvate + D-Glyceraldehyde 3-phosphate <=> 1-Deoxy-D-xylulose 5-phosphate + CO2 (R05636, EC 2.2.1.7). Catalysed by 1-deoxy-D-xylulose-5-phosphate synthase: FNZ07_06490.
2) 1-Deoxy-D-xylulose 5-phosphate <=> 2-C-Methyl-D-erythritol 4-phosphate. 2-C-Methyl-D-erythritol 4-phosphate + NADP+ <=> 1-Deoxy-D-xylulose 5-phosphate + NADPH + H+ (R05688, EC 1.1.1.267). Catalysed by 1-deoxy-D-xylulose-5-phosphate reductoisomerase: FNZ07_24695.
3) 2-C-Methyl-D-erythritol 4-phosphate <=> 4-(Cytidine 5'-diphospho)-2-C-methyl-D-erythritol. 2-C-Methyl-D-erythritol 4-phosphate + CTP <=> 4-(Cytidine 5'-diphospho)-2-C-methyl-D-erythritol + Diphosphate (R05633, EC 2.7.7.60). Catalysed by 2-C-methyl-D-erythritol 4-phosphate cytidylyltransferase: FNZ07_22450.
4) 4-(Cytidine 5'-diphospho)-2-C-methyl-D-erythritol <=> 2-Phospho-4-(cytidine 5'-diphospho)-2-C-methyl-D-erythritol. 4-(Cytidine 5'-diphospho)-2-C-methyl-D-erythritol + ATP <=> 2-Phospho-4-(cytidine 5'-diphospho)-2-C-methyl-D-erythritol + ADP (R05634, EC 2.7.1.148). Catalysed by 4-diphosphocytidyl-2-C-methyl-D-erythritol kinase: ispE (FNZ07_15550).
5) 2-Phospho-4-(cytidine 5'-diphospho)-2-C-methyl-D-erythritol <=> 2-C-Methyl-D-erythritol 2,4-cyclodiphosphate. 2-Phospho-4-(cytidine 5'-diphospho)-2-C-methyl-D-erythritol <=> 2-C-Methyl-D-erythritol 2,4-cyclodiphosphate + CMP (R05637, EC 4.6.1.12). Catalysed by 2-C-methyl-D-erythritol 2,4-cyclodiphosphate synthase: FNZ07_22455.
6) 2-C-Methyl-D-erythritol 2,4-cyclodiphosphate <=> 1-Hydroxy-2-methyl-2-butenyl 4-diphosphate. 2-C-Methyl-D-erythritol 2,4-cyclodiphosphate + 2 Reduced ferredoxin <=> 1-Hydroxy-2-methyl-2-butenyl 4-diphosphate + H2O + 2 Oxidized ferredoxin (R08689, EC 1.17.7.1). Catalysed by (E)-4-hydroxy-3-methylbut-2-enyl-diphosphate synthase: ispG (FNZ07_25170). Alternatively: 1-Hydroxy-2-methyl-2-butenyl 4-diphosphate + H2O + Oxidized flavodoxin <=> 2-C-Methyl-D-erythritol 2,4-cyclodiphosphate + Reduced flavodoxin (R10859, EC 1.17.7.3). Catalysed by (E)-4-hydroxy-3-methylbut-2-enyl-diphosphate synthase: ispG.
7) 1-Hydroxy-2-methyl-2-butenyl 4-diphosphate <=> Isopentenyl diphosphate. 1-Hydroxy-2-methyl-2-butenyl 4-diphosphate + 2 Reduced ferredoxin + 2 H+ <=> Isopentenyl diphosphate + 2 Oxidized ferredoxin + H2O (R05884, EC 1.17.7.4). Catalysed by 4-hydroxy-3-methylbut-2-en-1-yl diphosphate reductase: ispH (FNZ07_04825), ispH (FNZ07_29300).
8) Isopentenyl diphosphate <=> Dimethylallyl diphosphate. Reaction R01123. No gene is listed for this step.

Phenylacetate degradation, phenylaxetate => acetyl-CoA/succinyl-CoA (module M00878, partly present):
1) Phenylacetic acid <=> Phenylacetyl-CoA. ATP + Phenylacetic acid + CoA <=> AMP + Diphosphate + Phenylacetyl-CoA (R02539, EC 6.2.1.30). Catalysed by phenylacetate-CoA ligase: paaF (FNZ07_31010).
2) Phenylacetyl-CoA <=> 2-(1,2-Epoxy-1,2-dihydrophenyl)acetyl-CoA. Phenylacetyl-CoA + Oxygen + NADPH + H+ <=> 2-(1,2-Epoxy-1,2-dihydrophenyl)acetyl-CoA + H2O + NADP+ (R09838, EC 1.14.13.149). Catalysed by ring-1,2-phenylacetyl-CoA epoxidase subunit PaaA: paaA (FNZ07_32055); ring-1,2-phenylacetyl-CoA epoxidase subunit PaaB: FNZ07_32060; ring-1,2-phenylacetyl-CoA epoxidase subunit PaaC: paaC (FNZ07_32065); ring-1,2-phenylacetyl-CoA epoxidase subunit PaaD: paaJ (FNZ07_32070); ring-1,2-phenylacetyl-CoA epoxidase subunit PaaE: paaK (FNZ07_32075).
3) 2-(1,2-Epoxy-1,2-dihydrophenyl)acetyl-CoA <=> 2-Oxepin-2(3H)-ylideneacetyl-CoA (R09837, EC 5.3.3.18). Catalysed by 2-(1,2-epoxy-1,2-dihydrophenyl)acetyl-CoA isomerase: FNZ07_31000.
4) 2-Oxepin-2(3H)-ylideneacetyl-CoA <=> 3-Oxo-5,6-dehydrosuberyl-CoA semialdehyde. Reaction R09836. No gene is listed for this step.
5) 3-Oxo-5,6-dehydrosuberyl-CoA semialdehyde <=> 3-Oxo-5,6-dehydrosuberyl-CoA. Reaction R09820. No gene is listed for this step.
6) 3-Oxo-5,6-dehydrosuberyl-CoA <=> 5-Carboxy-2-pentenoyl-CoA. 3-Oxo-5,6-dehydrosuberyl-CoA + CoA <=> 5-Carboxy-2-pentenoyl-CoA + Acetyl-CoA (R09839, EC 2.3.1.223). Catalysed by 2-(1,2-epoxy-1,2-dihydrophenyl)acetyl-CoA isomerase: FNZ07_31000.
7) 5-Carboxy-2-pentenoyl-CoA <=> (3S)-3-Hydroxyadipyl-CoA. 5-Carboxy-2-pentenoyl-CoA + H2O <=> (3S)-3-Hydroxyadipyl-CoA (R06942, EC 4.2.1.17). Catalysed by enoyl-CoA hydratase: FNZ07_30985.
8) (3S)-3-Hydroxyadipyl-CoA <=> 3-Oxoadipyl-CoA. (3S)-3-Hydroxyadipyl-CoA + NAD+ <=> 3-Oxoadipyl-CoA + NADH + H+ (R06941, EC 1.1.1.157). Catalysed by 3-hydroxybutyryl-CoA dehydrogenase: FNZ07_05895, FNZ07_19935.
9) 3-Oxoadipyl-CoA <=> Succinyl-CoA. Succinyl-CoA + Acetyl-CoA <=> CoA + 3-Oxoadipyl-CoA (R00829, EC 2.3.1.16). Catalysed by acetyl-CoA acyltransferase: FNZ07_22745, FNZ07_30515.

De novo pyrimidine biosynthesis, glutamine (+ PRPP) => UMP (module M00051, partly present):
1) L-Glutamine <=> Carbamoyl phosphate. 2 ATP + L-Glutamine + HCO3- + H2O <=> 2 ADP + Orthophosphate + L-Glutamate + Carbamoyl phosphate (R00575, EC 6.3.5.5). Catalysed by carbamoyl-phosphate synthase large subunit: carB (FNZ07_27060); carbamoyl-phosphate synthase small subunit: carA (FNZ07_27065).
2) Carbamoyl phosphate <=> N-Carbamoyl-L-aspartate. Carbamoyl phosphate + L-Aspartate <=> Orthophosphate + N-Carbamoyl-L-aspartate (R01397, EC 2.1.3.2). Catalysed by aspartate carbamoyltransferase catalytic subunit: FNZ07_08590, FNZ07_18090.
3) N-Carbamoyl-L-aspartate <=> (S)-Dihydroorotate. (S)-Dihydroorotate + H2O <=> N-Carbamoyl-L-aspartate (R01993, EC 3.5.2.3). Catalysed by dihydroorotase: pyrC (FNZ07_16030), FNZ07_18095.
4) (S)-Dihydroorotate <=> Orotate. (S)-Dihydroorotate + Quinone <=> Orotate + Hydroquinone (R01868, EC 1.3.5.2). Catalysed by dihydroorotate dehydrogenase: FNZ07_21850.
5) Orotate + 5-Phospho-alpha-D-ribose 1-diphosphate <=> Orotidine 5'-phosphate. Orotidine 5'-phosphate + Diphosphate <=> Orotate + 5-Phospho-alpha-D-ribose 1-diphosphate (R01870, EC 2.4.2.10). Catalysed by orotate phosphoribosyltransferase: FNZ07_32125.
6) Orotidine 5'-phosphate <=> UMP. Orotidine 5'-phosphate <=> UMP + CO2 (R00965, EC 4.1.1.23). Catalysed by orotidine-5'-phosphate decarboxylase: pyrF (FNZ07_15850).

Leucine degradation, leucine => acetoacetate + acetyl-CoA (module M00036, partly present):
1) L-Leucine <=> 4-Methyl-2-oxopentanoate. L-Leucine + 2-Oxoglutarate <=> 4-Methyl-2-oxopentanoate + L-Glutamate (R01090, EC 2.6.1.42). Catalysed by branched-chain amino acid aminotransferase: FNZ07_29995.
2) 4-Methyl-2-oxopentanoate + Enzyme N6-(lipoyl)lysine => [Dihydrolipoyllysine-residue (2-methylpropanoyl)transferase] S-(3-methylbutanoyl)dihydrolipoyllysine. Reaction R07601 then R07602. No gene is listed for this step.
3) [Dihydrolipoyllysine-residue (2-methylpropanoyl)transferase] S-(3-methylbutanoyl)dihydrolipoyllysine <=> 3-Methylbutanoyl-CoA + Enzyme N6-(dihydrolipoyl)lysine. Reaction R04097. No gene is listed for this step.
4) Enzyme N6-(dihydrolipoyl)lysine <=> Enzyme N6-(lipoyl)lysine. Reaction R07618 (lpdA), as in step 6 of module M00009.
5) From the product of step 3: 3-Methylbutanoyl-CoA <=> 3-Methylcrotonyl-CoA. 3-Methylbutanoyl-CoA + FAD <=> 3-Methylcrotonyl-CoA + FADH2 (R04095, EC 1.3.8.4, 1.3.8.7). Catalysed by acyl-CoA dehydrogenase: FNZ07_03650, FNZ07_05310, FNZ07_19915, FNZ07_21770, FNZ07_28845, FNZ07_30155; isovaleryl-CoA dehydrogenase: FNZ07_01195, FNZ07_29010.
6) 3-Methylcrotonyl-CoA <=> 3-Methylglutaconyl-CoA. ATP + 3-Methylcrotonyl-CoA + HCO3- <=> ADP + Orthophosphate + 3-Methylglutaconyl-CoA (R04138, EC 6.4.1.4). Catalysed by 3-methylcrotonyl-CoA carboxylase alpha subunit: FNZ07_01180; 3-methylcrotonyl-CoA carboxylase beta subunit: FNZ07_01190, FNZ07_01775.
7) 3-Methylglutaconyl-CoA <=> (S)-3-Hydroxy-3-methylglutaryl-CoA. (S)-3-Hydroxy-3-methylglutaryl-CoA <=> 3-Methylglutaconyl-CoA + H2O (R02085, EC 4.2.1.18). Catalysed by methylglutaconyl-CoA hydratase: FNZ07_01185.
8) (S)-3-Hydroxy-3-methylglutaryl-CoA <=> Acetoacetate. (S)-3-Hydroxy-3-methylglutaryl-CoA <=> Acetyl-CoA + Acetoacetate (R01360, EC 4.1.3.4). Catalysed by hydroxymethylglutaryl-CoA lyase: FNZ07_14860.

NAD biosynthesis, tryptophan => quinolinate => NAD (module M00912, partly present):
1) L-Tryptophan <=> L-Formylkynurenine. L-Tryptophan + Oxygen <=> L-Formylkynurenine (R00678, EC 1.13.11.11). Catalysed by tryptophan 2,3-dioxygenase: kynA (FNZ07_29755).
2) L-Formylkynurenine <=> L-Kynurenine. L-Formylkynurenine + H2O <=> Formate + L-Kynurenine (R01959, EC 3.5.1.9). Catalysed by arylformamidase: FNZ07_24395; arylformamidase: kynB (FNZ07_29745).
3) L-Kynurenine <=> 3-Hydroxy-L-kynurenine. Reaction R01960. No gene is listed for this step.
4) 3-Hydroxy-L-kynurenine <=> 3-Hydroxyanthranilate. Reaction R02668. No gene is listed for this step.
5) 3-Hydroxyanthranilate <=> 2-Amino-3-carboxymuconate semialdehyde. Reaction R02665. No gene is listed for this step.
6) 2-Amino-3-carboxymuconate semialdehyde <=> Quinolinate. Quinolinate + H2O <=> 2-Amino-3-carboxymuconate semialdehyde (R04293). Non-enzymatic.
7) Quinolinate <=> Nicotinate D-ribonucleotide. Reaction R03348 (nadC), as in step 3 of module M00115.
8) Nicotinate D-ribonucleotide <=> Deamino-NAD+. Reaction R03005 (FNZ07_19445, FNZ07_25880), as in step 4 of module M00115.
9) Deamino-NAD+ <=> NAD+. Reaction R00189 (nadE), as in step 5 of module M00115. Alternatively: Reaction R00257 (FNZ07_18930), as in step 5 of module M00115.

Thiamine biosynthesis, prokaryotes, AIR (+ DXP/glycine) => TMP/TPP (module M00895, partly present):
1) Sulfur-carrier protein <=> Adenylyl-[sulfur-carrier protein]. Reaction R07459. No gene is listed for this step.
2) Adenylyl-[sulfur-carrier protein] <=> Thiocarboxy-[sulfur-carrier protein]. Reaction R07461. No gene is listed for this step.
3) New starting compound: Glycine <=> Iminoglycine. Glycine + Oxygen <=> Iminoglycine + Hydrogen peroxide (R07463, EC 1.4.3.19). Catalysed by glycine oxidase: FNZ07_31480.
4) 1-Deoxy-D-xylulose 5-phosphate + Iminoglycine + Thiocarboxy-[sulfur-carrier protein] <=> 2-[(2R,5Z)-2-Carboxy-4-methylthiazol-5(2H)-ylidene]ethyl phosphate. 1-Deoxy-D-xylulose 5-phosphate + Iminoglycine + Thiocarboxy-[sulfur-carrier protein] <=> 2-[(2R,5Z)-2-Carboxy-4-methylthiazol-5(2H)-ylidene]ethyl phosphate + Sulfur-carrier protein + 2 H2O (R10247, EC 2.8.1.10). Catalysed by thiazole synthase: FNZ07_31470.
5) 2-[(2R,5Z)-2-Carboxy-4-methylthiazol-5(2H)-ylidene]ethyl phosphate <=> 2-(2-Carboxy-4-methylthiazol-5-yl)ethyl phosphate. Reaction R09977. No gene is listed for this step.
6) New starting compound: Aminoimidazole ribotide <=> 4-Amino-2-methyl-5-(phosphooxymethyl)pyrimidine. Aminoimidazole ribotide + S-Adenosyl-L-methionine <=> 4-Amino-2-methyl-5-(phosphooxymethyl)pyrimidine + 5'-Deoxyadenosine + L-Methionine + Formate + CO (R03472, EC 4.1.99.17). Catalysed by phosphomethylpyrimidine synthase: thiC (FNZ07_26410).
7) 4-Amino-2-methyl-5-(phosphooxymethyl)pyrimidine <=> 4-Amino-5-hydroxymethyl-2-methylpyrimidine diphosphate. ATP + 4-Amino-2-methyl-5-(phosphooxymethyl)pyrimidine <=> ADP + 4-Amino-5-hydroxymethyl-2-methylpyrimidine diphosphate (R04509, EC 2.7.4.7). Catalysed by hydroxymethylpyrimidine/phosphomethylpyrimidine kinase: FNZ07_18060, thiD (FNZ07_24835).
8) 4-Amino-5-hydroxymethyl-2-methylpyrimidine diphosphate + 2-(2-Carboxy-4-methylthiazol-5-yl)ethyl phosphate <=> Thiamin monophosphate. 4-Amino-5-hydroxymethyl-2-methylpyrimidine diphosphate + 2-(2-Carboxy-4-methylthiazol-5-yl)ethyl phosphate <=> Thiamin monophosphate + Diphosphate + CO2 (R10712, EC 2.5.1.3). Catalysed by thiamine-phosphate pyrophosphorylase: thiE (FNZ07_31465).
9) Thiamin monophosphate <=> Thiamin diphosphate. ATP + Thiamin monophosphate <=> ADP + Thiamin diphosphate (R00617, EC 2.7.4.16). Catalysed by thiamine-monophosphate kinase: thiL (FNZ07_15870).

Pyridoxal phosphate biosynthesis, erythrose-4P => pyridoxal-P (module M00124, partly present):
1) D-Erythrose 4-phosphate <=> 4-Phospho-D-erythronate. Reaction R01825. No gene is listed for this step.
2) 4-Phospho-D-erythronate <=> 2-Oxo-3-hydroxy-4-phosphobutanoate. Reaction R04210. No gene is listed for this step.
3) 2-Oxo-3-hydroxy-4-phosphobutanoate <=> O-Phospho-4-hydroxy-L-threonine. O-Phospho-4-hydroxy-L-threonine + 2-Oxoglutarate <=> 2-Oxo-3-hydroxy-4-phosphobutanoate + L-Glutamate (R05085, EC 2.6.1.52). Catalysed by phosphoserine aminotransferase: serC.
4) O-Phospho-4-hydroxy-L-threonine <=> 2-Amino-3-oxo-4-phosphonooxybutyrate. O-Phospho-4-hydroxy-L-threonine + NAD+ <=> 2-Amino-3-oxo-4-phosphonooxybutyrate + NADH + H+ (R05681, EC 1.1.1.262). Catalysed by 4-hydroxythreonine-4-phosphate dehydrogenase: pdxA (FNZ07_30465).
5) 2-Amino-3-oxo-4-phosphonooxybutyrate <=> 3-Amino-2-oxopropyl phosphate. 2-Amino-3-oxo-4-phosphonooxybutyrate <=> 3-Amino-2-oxopropyl phosphate + CO2 (R07406, EC 1.1.1.262). Catalysed by 4-hydroxythreonine-4-phosphate dehydrogenase: pdxA.
6) 3-Amino-2-oxopropyl phosphate <=> Pyridoxine phosphate. 3-Amino-2-oxopropyl phosphate + 1-Deoxy-D-xylulose 5-phosphate <=> Pyridoxine phosphate + Orthophosphate + 2 H2O (R05838, EC 2.6.99.2). Catalysed by pyridoxine 5-phosphate synthase: pdxJ (FNZ07_27440).
7) Pyridoxine phosphate <=> Pyridoxal phosphate. Pyridoxine phosphate + Oxygen <=> Hydrogen peroxide + Pyridoxal phosphate (R00278, EC 1.4.3.5). Catalysed by pyridoxamine 5'-phosphate oxidase: pdxH (FNZ07_29715).

Ascorbate biosynthesis, animals, glucose-1P => ascorbate (module M00129, partly present):
1) D-Glucose 1-phosphate <=> UDP-glucose. Reaction R00289 (galU), as in step 3 of module M00549.
2) UDP-glucose <=> UDP-glucuronate. UDP-glucose + H2O + 2 NAD+ <=> UDP-glucuronate + 2 NADH + 2 H+ (R00286, EC 1.1.1.22). Catalysed by UDPglucose 6-dehydrogenase: FNZ07_22905, FNZ07_27945.
3) UDP-glucuronate <=> beta-D-Glucuronoside. Reaction R01383. No gene is listed for this step.
4) beta-D-Glucuronoside <=> D-Glucuronate. Reaction R01478. No gene is listed for this step.
5) D-Glucuronate <=> L-Gulonate. L-Gulonate + NADP+ <=> D-Glucuronate + NADPH + H+ (R01481, EC 1.1.1.2). Catalysed by alcohol dehydrogenase (NADP+): FNZ07_20325.
6) L-Gulonate <=> L-Gulono-1,4-lactone. L-Gulono-1,4-lactone + H2O <=> L-Gulonate (R02933, EC 3.1.1.17). Catalysed by gluconolactonase: FNZ07_07550, FNZ07_16485.
7) L-Gulono-1,4-lactone => Ascorbate. Reaction R03184 then R00647 or R10053. No gene is listed for this step.

Ectoine biosynthesis, aspartate => ectoine (module M00033, partly present):
1) L-Aspartate <=> 4-Phospho-L-aspartate. Reaction R00480 (FNZ07_24990), as in step 1 of module M00016.
2) 4-Phospho-L-aspartate <=> L-Aspartate 4-semialdehyde. Reaction R02291 (asd), as in step 2 of module M00016.
3) L-Aspartate 4-semialdehyde <=> L-2,4-Diaminobutanoate. L-Glutamate + L-Aspartate 4-semialdehyde <=> 2-Oxoglutarate + L-2,4-Diaminobutanoate (R06977, EC 2.6.1.76). Catalysed by diaminobutyrate-2-oxoglutarate transaminase: ectB (FNZ07_19525), FNZ07_22635.
4) L-2,4-Diaminobutanoate <=> N(gamma)-Acetyldiaminobutyrate. Reaction R06978. No gene is listed for this step.
5) N(gamma)-Acetyldiaminobutyrate <=> Ectoine. N(gamma)-Acetyldiaminobutyrate <=> H2O + Ectoine (R06979, EC 4.2.1.108). Catalysed by L-ectoine synthase: FNZ07_19545.

Assimilatory sulfate reduction, sulfate => H2S (module M00176, partly present):
1) Sulfate <=> Adenylyl sulfate. ATP + Sulfate <=> Diphosphate + Adenylyl sulfate (R00529, EC 2.7.7.4). Catalysed by sulfate adenylyltransferase subunit 1: FNZ07_18580; sulfate adenylyltransferase subunit 2: cysD (FNZ07_18575).
2) Adenylyl sulfate <=> 3'-Phosphoadenylyl sulfate. ATP + Adenylyl sulfate <=> ADP + 3'-Phosphoadenylyl sulfate (R00509, EC 2.7.1.25). Catalysed by adenylylsulfate kinase: FNZ07_06710, cysC (FNZ07_18055).
3) 3'-Phosphoadenylyl sulfate <=> Sulfite. Thioredoxin + 3'-Phosphoadenylyl sulfate <=> Thioredoxin disulfide + Sulfite + Adenosine 3',5'-bisphosphate (R02021, EC 1.8.4.8). Catalysed by phosphoadenosine phosphosulfate reductase: FNZ07_18570.
4) Sulfite <=> Hydrogen sulfide. Hydrogen sulfide + 3 NADP+ + 3 H2O <=> Sulfite + 3 NADPH + 3 H+ (R00858, EC 1.8.1.2). Catalysed by sulfite reductase (NADPH) hemoprotein beta-component: FNZ07_18560.

Ketone body biosynthesis, acetyl-CoA => acetoacetate/3-hydroxybutyrate/acetone (module M00088, partly present):
1) Acetyl-CoA <=> Acetoacetyl-CoA. Reaction R00238 (FNZ07_14915, FNZ07_21550, FNZ07_22330, FNZ07_22360, FNZ07_22745, FNZ07_30515), as in step 28 of module M00087.
2) Acetoacetyl-CoA + Acetyl-CoA <=> (S)-3-Hydroxy-3-methylglutaryl-CoA. Reaction R01978. No gene is listed for this step.
3) (S)-3-Hydroxy-3-methylglutaryl-CoA <=> Acetoacetate + Acetyl-CoA. Reaction R01360 (FNZ07_14860), as in step 8 of module M00036.
4) Acetoacetate <=> (R)-3-Hydroxybutanoate. (R)-3-Hydroxybutanoate + NAD+ <=> Acetoacetate + NADH + H+ (R01361, EC 1.1.1.30). Catalysed by 3-hydroxybutyrate dehydrogenase: FNZ07_10505.
5) From the product of step 3: Acetoacetate <=> Acetone. Acetoacetate <=> Acetone + CO2 (R01366, EC 4.1.1.4). Catalysed by acetoacetate decarboxylase: FNZ07_10510.

CDP-Tyv biosynthesis, Glc-1P => CDP-Par => CDP-Tyv (module M01029, partly present):
1) D-Glucose 1-phosphate <=> CDP-glucose. CTP + D-Glucose 1-phosphate <=> Diphosphate + CDP-glucose (R00956, EC 2.7.7.33). Catalysed by glucose-1-phosphate cytidylyltransferase: rfbF (FNZ07_18210).
2) CDP-glucose <=> CDP-4-dehydro-6-deoxy-D-glucose. CDP-glucose <=> CDP-4-dehydro-6-deoxy-D-glucose + H2O (R02426, EC 4.2.1.45). Catalysed by CDP-glucose 4,6-dehydratase: rfbG (FNZ07_18205).
3) CDP-4-dehydro-6-deoxy-D-glucose <=> CDP-4-dehydro-3,6-dideoxy-D-glucose. CDP-4-dehydro-3,6-dideoxy-D-glucose + NAD+ + H2O <=> CDP-4-dehydro-6-deoxy-D-glucose + NADH + H+ (R03391, EC 1.17.1.1). Catalysed by CDP-4-dehydro-6-deoxyglucose reductase, E3: FNZ07_29260; CDP-4-dehydro-6-deoxyglucose reductase, E1: rfbH (FNZ07_18200). Alternatively: CDP-4-dehydro-3,6-dideoxy-D-glucose + NADP+ + H2O <=> CDP-4-dehydro-6-deoxy-D-glucose + NADPH + H+ (R03392, EC 1.17.1.1). Catalysed by CDP-4-dehydro-6-deoxyglucose reductase, E3: FNZ07_29260; CDP-4-dehydro-6-deoxyglucose reductase, E1: rfbH.
4) CDP-4-dehydro-3,6-dideoxy-D-glucose <=> CDP-3,6-dideoxy-D-glucose. Reaction R04265. No gene is listed for this step.
5) CDP-3,6-dideoxy-D-glucose <=> CDP-3,6-dideoxy-D-mannose. Reaction R04266. No gene is listed for this step.

Methionine degradation (module M00035, partly present):
1) L-Methionine <=> S-Adenosyl-L-methionine. Orthophosphate + Diphosphate + S-Adenosyl-L-methionine <=> ATP + L-Methionine + H2O (R00177, EC 2.5.1.6). Catalysed by S-adenosylmethionine synthetase: FNZ07_14070.
2) S-Adenosyl-L-methionine <=> S-Adenosyl-L-homocysteine. S-Adenosyl-L-methionine + DNA cytosine <=> S-Adenosyl-L-homocysteine + 5-Methylcytosine in DNA (R04858, EC 2.1.1.37). Catalysed by DNA (cytosine-5)-methyltransferase 1: FNZ07_15490, dcm (FNZ07_19065).
3) S-Adenosyl-L-homocysteine <=> L-Homocysteine. S-Adenosyl-L-homocysteine + H2O <=> Adenosine + L-Homocysteine (R00192, EC 3.13.2.1). Catalysed by adenosylhomocysteinase: FNZ07_32390.
4) L-Serine + L-Homocysteine <=> L-Cystathionine. Reaction R01290. No gene is listed for this step.

Polyamine biosynthesis, arginine => agmatine => putrescine => spermidine (module M00133, partly present):
1) L-Arginine <=> Agmatine. L-Arginine <=> Agmatine + CO2 (R00566, EC 4.1.1.19). Catalysed by arginine decarboxylase: FNZ07_18790.
2) Agmatine <=> Putrescine. Agmatine + H2O <=> Putrescine + Urea (R01157, EC 3.5.3.11). Catalysed by agmatinase: speB (FNZ07_01295).
3) New starting compound: S-Adenosyl-L-methionine <=> S-Adenosylmethioninamine. Reaction R00178. No gene is listed for this step.
4) S-Adenosylmethioninamine + Putrescine <=> Spermidine. S-Adenosylmethioninamine + Putrescine <=> 5'-Methylthioadenosine + Spermidine (R01920, EC 2.5.1.16). Catalysed by spermidine synthase: speE (FNZ07_15900).

GABA biosynthesis, prokaryotes, putrescine => GABA (module M00136, partly present):
1) Putrescine <=> gamma-L-Glutamylputrescine. Reaction R07414. No gene is listed for this step.
2) gamma-L-Glutamylputrescine <=> gamma-Glutamyl-gamma-aminobutyraldehyde. gamma-L-Glutamylputrescine + H2O + Oxygen <=> gamma-Glutamyl-gamma-aminobutyraldehyde + Ammonia + Hydrogen peroxide (R07415, EC 1.4.3.-). Catalysed by gamma-glutamylputrescine oxidase: FNZ07_01355, FNZ07_01490.
